SoFBA (taritkonuntakiet/dphil-fba-models): glycolysis I
Organism: an organism or community that the file does not name
24 reactions and 49 genes.

reaction | equation | compartment | EC | gene rule | PMID
PHOSGLYPHOS_RXN_p_day: PHOSGLYPHOS-RXN:Phosphoglycerate kinase | 0.9 ATP + 0.1 aATP + 0.1 H+ + G3P ⇌ 0.8 ADP + 0.2 aADP + DPG | compartment p | 2.7.2.3 | (SOLYC09G008130.2) or (SOLYC07G066610.2) or (SOLYC07G066600.2) | -
GAPOXNPHOSPHN_RXN_p_day: GAPOXNPHOSPHN-RXN:Glyceraldehyde 3-phosphate dehydrogenase (phosphorylating) | NAD + Pi + GAP ⇌ NADH + H+ + DPG | compartment p | 1.2.1.12 | (SOLYC05G005820.2) or (SOLYC06G009630.1) or (SOLYC02G020940.2) or (SOLYC08G076220.2) or (SOLYC01G098950.1) or (SOLYC05G014470.2) or (SOLYC04G082630.2) or (SOLYC10G005510.2) or (SOLYC03G111010.2) or (SOLYC06G071920.2) or (SOLYC03G111000.2) or (SOLYC12G094640.1) or (SOLYC04G009030.2) | -
PHOSGLYPHOS_RXN_c_day: PHOSGLYPHOS-RXN:Phosphoglycerate kinase | 0.65 ATP + G3P + 0.35 aATP + 0.15 H+ ⇌ DPG + 0.5 aADP + 0.5 ADP | cytosol | 2.7.2.3 | (SOLYC09G008130.2) or (SOLYC07G066610.2) or (SOLYC07G066600.2) | -
GAPOXNPHOSPHN_RXN_c_day: GAPOXNPHOSPHN-RXN:Glyceraldehyde 3-phosphate dehydrogenase (phosphorylating) | 0.7 Pi + NAD + 0.3 aPi + GAP ⇌ DPG + 1.3 H+ + NADH | cytosol | 1.2.1.12 | (SOLYC05G005820.2) or (SOLYC06G009630.1) or (SOLYC02G020940.2) or (SOLYC08G076220.2) or (SOLYC01G098950.1) or (SOLYC05G014470.2) or (SOLYC04G082630.2) or (SOLYC10G005510.2) or (SOLYC03G111010.2) or (SOLYC06G071920.2) or (SOLYC03G111000.2) or (SOLYC12G094640.1) or (SOLYC04G009030.2) | -
PHOSGLYPHOS_RXN_p_night: PHOSGLYPHOS-RXN:Phosphoglycerate kinase | 0.9 ATP + 0.1 H+ + G3P + 0.1 aATP ⇌ 0.2 aADP + 0.8 ADP + DPG | compartment p | 2.7.2.3 | (SOLYC09G008130.2) or (SOLYC07G066610.2) or (SOLYC07G066600.2) | -
GAPOXNPHOSPHN_RXN_p_night: GAPOXNPHOSPHN-RXN:Glyceraldehyde 3-phosphate dehydrogenase (phosphorylating) | GAP + Pi + NAD ⇌ H+ + DPG + NADH | compartment p | 1.2.1.12 | (SOLYC05G005820.2) or (SOLYC06G009630.1) or (SOLYC02G020940.2) or (SOLYC08G076220.2) or (SOLYC01G098950.1) or (SOLYC05G014470.2) or (SOLYC04G082630.2) or (SOLYC10G005510.2) or (SOLYC03G111010.2) or (SOLYC06G071920.2) or (SOLYC03G111000.2) or (SOLYC12G094640.1) or (SOLYC04G009030.2) | -
PHOSGLYPHOS_RXN_c_night: PHOSGLYPHOS-RXN:Phosphoglycerate kinase | 0.65 ATP + G3P + 0.35 aATP + 0.15 H+ ⇌ DPG + 0.5 aADP + 0.5 ADP | cytosol | 2.7.2.3 | (SOLYC09G008130.2) or (SOLYC07G066610.2) or (SOLYC07G066600.2) | -
GAPOXNPHOSPHN_RXN_c_night: GAPOXNPHOSPHN-RXN:Glyceraldehyde 3-phosphate dehydrogenase (phosphorylating) | NAD + 0.7 Pi + GAP + 0.3 aPi ⇌ DPG + 1.3 H+ + NADH | cytosol | 1.2.1.12 | (SOLYC05G005820.2) or (SOLYC06G009630.1) or (SOLYC02G020940.2) or (SOLYC08G076220.2) or (SOLYC01G098950.1) or (SOLYC05G014470.2) or (SOLYC04G082630.2) or (SOLYC10G005510.2) or (SOLYC03G111010.2) or (SOLYC06G071920.2) or (SOLYC03G111000.2) or (SOLYC12G094640.1) or (SOLYC04G009030.2) | -
F16ALDOLASE_RXN_p_day: F16ALDOLASE-RXN:Fructose-bisphosphate aldolase | FRUCTOSE-16-DIPHOSPHATE ⇌ GAP + DIHYDROXY-ACETONE-PHOSPHATE | compartment p | 4.1.2.13 | (SOLYC07G065900.2) or (SOLYC03G118640.2) or (SOLYC08G008530.1) or (SOLYC01G110360.2) or (SOLYC00G017920.1) or (SOLYC02G084440.2) or (SOLYC10G083570.1) or (SOLYC10G054390.1) or (SOLYC09G009260.2) or (SOLYC05G008600.2) or (SOLYC10G054340.1) or (SOLYC10G054380.1) or (SOLYC02G062340.2) | -
TRIOSEPISOMERIZATION_RXN_p_day: TRIOSEPISOMERIZATION-RXN:Triosephosphate isomerase | GAP ⇌ DIHYDROXY-ACETONE-PHOSPHATE | compartment p | 5.3.1.1 | (SOLYC06G005490.2) or (SOLYC04G011510.2) or (SOLYC01G111120.2) or (SOLYC10G054870.1) | -
F16ALDOLASE_RXN_c_day: F16ALDOLASE-RXN:Fructose-bisphosphate aldolase | FRUCTOSE-16-DIPHOSPHATE ⇌ DIHYDROXY-ACETONE-PHOSPHATE + GAP | cytosol | 4.1.2.13 | (SOLYC07G065900.2) or (SOLYC03G118640.2) or (SOLYC08G008530.1) or (SOLYC01G110360.2) or (SOLYC00G017920.1) or (SOLYC02G084440.2) or (SOLYC10G083570.1) or (SOLYC10G054390.1) or (SOLYC09G009260.2) or (SOLYC05G008600.2) or (SOLYC10G054340.1) or (SOLYC10G054380.1) or (SOLYC02G062340.2) | -
TRIOSEPISOMERIZATION_RXN_c_day: TRIOSEPISOMERIZATION-RXN:Triosephosphate isomerase | GAP ⇌ DIHYDROXY-ACETONE-PHOSPHATE | cytosol | 5.3.1.1 | (SOLYC06G005490.2) or (SOLYC04G011510.2) or (SOLYC01G111120.2) or (SOLYC10G054870.1) | -
F16BDEPHOS_RXN_c_day: F16BDEPHOS-RXN:Fructose-bisphosphatase | 0.3 H+ + H2O + FRUCTOSE-16-DIPHOSPHATE → 0.7 Pi + 0.3 aPi + FRUCTOSE-6P | cytosol | 3.1.3.11 | (SOLYC05G052600.2) or (SOLYC01G106010.2) or (SOLYC10G086720.1) or (SOLYC09G011810.2) or (SOLYC10G086730.1) or (SOLYC12G056530.1) or (SOLYC04G071340.2) | -
6PFRUCTPHOS_RXN_c_day: 6PFRUCTPHOS-RXN:NIL | 0.65 ATP + FRUCTOSE-6P + 0.35 aATP → 0.85 H+ + 0.5 aADP + FRUCTOSE-16-DIPHOSPHATE + 0.5 ADP | cytosol | 2.7.1.11 | (SOLYC04G072580.1) or (SOLYC08G066100.2) or (SOLYC07G045160.2) or (SOLYC03G093520.2) or (SOLYC12G095880.1) or (SOLYC04G014270.2) or (SOLYC06G063220.2) or (SOLYC04G015200.2) or (SOLYC11G010450.1) | -
F16BDEPHOS_RXN_p_day: F16BDEPHOS-RXN:Fructose-bisphosphatase | FRUCTOSE-16-DIPHOSPHATE + H2O → Pi + FRUCTOSE-6P | compartment p | 3.1.3.11 | (SOLYC05G052600.2) or (SOLYC01G106010.2) or (SOLYC10G086720.1) or (SOLYC09G011810.2) or (SOLYC10G086730.1) or (SOLYC12G056530.1) or (SOLYC04G071340.2) | -
6PFRUCTPHOS_RXN_p_day: 6PFRUCTPHOS-RXN:NIL | 0.9 ATP + FRUCTOSE-6P + 0.1 aATP → FRUCTOSE-16-DIPHOSPHATE + 0.8 ADP + 0.2 aADP + 0.9 H+ | compartment p | 2.7.1.11 | (SOLYC04G072580.1) or (SOLYC08G066100.2) or (SOLYC07G045160.2) or (SOLYC03G093520.2) or (SOLYC12G095880.1) or (SOLYC04G014270.2) or (SOLYC06G063220.2) or (SOLYC04G015200.2) or (SOLYC11G010450.1) | -
F16ALDOLASE_RXN_p_night: F16ALDOLASE-RXN:Fructose-bisphosphate aldolase | FRUCTOSE-16-DIPHOSPHATE ⇌ DIHYDROXY-ACETONE-PHOSPHATE + GAP | compartment p | 4.1.2.13 | (SOLYC07G065900.2) or (SOLYC03G118640.2) or (SOLYC08G008530.1) or (SOLYC01G110360.2) or (SOLYC00G017920.1) or (SOLYC02G084440.2) or (SOLYC10G083570.1) or (SOLYC10G054390.1) or (SOLYC09G009260.2) or (SOLYC05G008600.2) or (SOLYC10G054340.1) or (SOLYC10G054380.1) or (SOLYC02G062340.2) | -
TRIOSEPISOMERIZATION_RXN_p_night: TRIOSEPISOMERIZATION-RXN:Triosephosphate isomerase | GAP ⇌ DIHYDROXY-ACETONE-PHOSPHATE | compartment p | 5.3.1.1 | (SOLYC06G005490.2) or (SOLYC04G011510.2) or (SOLYC01G111120.2) or (SOLYC10G054870.1) | -
F16ALDOLASE_RXN_c_night: F16ALDOLASE-RXN:Fructose-bisphosphate aldolase | FRUCTOSE-16-DIPHOSPHATE ⇌ DIHYDROXY-ACETONE-PHOSPHATE + GAP | cytosol | 4.1.2.13 | (SOLYC07G065900.2) or (SOLYC03G118640.2) or (SOLYC08G008530.1) or (SOLYC01G110360.2) or (SOLYC00G017920.1) or (SOLYC02G084440.2) or (SOLYC10G083570.1) or (SOLYC10G054390.1) or (SOLYC09G009260.2) or (SOLYC05G008600.2) or (SOLYC10G054340.1) or (SOLYC10G054380.1) or (SOLYC02G062340.2) | -
TRIOSEPISOMERIZATION_RXN_c_night: TRIOSEPISOMERIZATION-RXN:Triosephosphate isomerase | GAP ⇌ DIHYDROXY-ACETONE-PHOSPHATE | cytosol | 5.3.1.1 | (SOLYC06G005490.2) or (SOLYC04G011510.2) or (SOLYC01G111120.2) or (SOLYC10G054870.1) | -
F16BDEPHOS_RXN_c_night: F16BDEPHOS-RXN:Fructose-bisphosphatase | H2O + FRUCTOSE-16-DIPHOSPHATE + 0.3 H+ → 0.7 Pi + 0.3 aPi + FRUCTOSE-6P | cytosol | 3.1.3.11 | (SOLYC05G052600.2) or (SOLYC01G106010.2) or (SOLYC10G086720.1) or (SOLYC09G011810.2) or (SOLYC10G086730.1) or (SOLYC12G056530.1) or (SOLYC04G071340.2) | -
6PFRUCTPHOS_RXN_c_night: 6PFRUCTPHOS-RXN:NIL | FRUCTOSE-6P + 0.65 ATP + 0.35 aATP → 0.5 aADP + FRUCTOSE-16-DIPHOSPHATE + 0.85 H+ + 0.5 ADP | cytosol | 2.7.1.11 | (SOLYC04G072580.1) or (SOLYC08G066100.2) or (SOLYC07G045160.2) or (SOLYC03G093520.2) or (SOLYC12G095880.1) or (SOLYC04G014270.2) or (SOLYC06G063220.2) or (SOLYC04G015200.2) or (SOLYC11G010450.1) | -
F16BDEPHOS_RXN_p_night: F16BDEPHOS-RXN:Fructose-bisphosphatase | H2O + FRUCTOSE-16-DIPHOSPHATE → FRUCTOSE-6P + Pi | compartment p | 3.1.3.11 | (SOLYC05G052600.2) or (SOLYC01G106010.2) or (SOLYC10G086720.1) or (SOLYC09G011810.2) or (SOLYC10G086730.1) or (SOLYC12G056530.1) or (SOLYC04G071340.2) | -
6PFRUCTPHOS_RXN_p_night: 6PFRUCTPHOS-RXN:NIL | 0.9 ATP + 0.1 aATP + FRUCTOSE-6P → 0.9 H+ + 0.2 aADP + FRUCTOSE-16-DIPHOSPHATE + 0.8 ADP | compartment p | 2.7.1.11 | (SOLYC04G072580.1) or (SOLYC08G066100.2) or (SOLYC07G045160.2) or (SOLYC03G093520.2) or (SOLYC12G095880.1) or (SOLYC04G014270.2) or (SOLYC06G063220.2) or (SOLYC04G015200.2) or (SOLYC11G010450.1) | -

Genes: SOLYC07G065900.2, SOLYC03G118640.2, SOLYC08G008530.1, SOLYC01G110360.2, SOLYC00G017920.1, SOLYC02G084440.2, SOLYC10G083570.1, SOLYC10G054390.1, SOLYC09G009260.2, SOLYC05G008600.2, SOLYC10G054340.1, SOLYC10G054380.1, SOLYC02G062340.2, SOLYC05G005820.2, SOLYC06G009630.1, SOLYC02G020940.2, SOLYC08G076220.2, SOLYC01G098950.1, SOLYC05G014470.2, SOLYC04G082630.2, SOLYC10G005510.2, SOLYC03G111010.2, SOLYC06G071920.2, SOLYC03G111000.2, SOLYC12G094640.1, SOLYC04G009030.2, SOLYC06G005490.2, SOLYC04G011510.2, SOLYC01G111120.2, SOLYC10G054870.1, SOLYC05G052600.2, SOLYC01G106010.2, SOLYC10G086720.1, SOLYC09G011810.2, SOLYC10G086730.1, SOLYC12G056530.1, SOLYC04G071340.2, SOLYC04G072580.1, SOLYC08G066100.2, SOLYC07G045160.2, SOLYC03G093520.2, SOLYC12G095880.1, SOLYC04G014270.2, SOLYC06G063220.2, SOLYC04G015200.2, SOLYC11G010450.1, SOLYC09G008130.2, SOLYC07G066610.2, SOLYC07G066600.2